Pyruvate metabolism in Streptococcus mitis NCTC 12261
Subsystem of AGORA 1.03 Streptococcus mitis NCTC 12261, a genome-scale metabolic model of Streptococcus mitis NCTC 12261. It holds 15 reactions and 18 genes.

- acetate + ATP <-> Acetyl phosphate + ADP in the cytosol. acetate kinase (EC 2.7.2.1, 2.7.2.15), encoded by g.510.peg.542.
- Acetyl-CoA + phosphate <-> Acetyl phosphate + CoA in the cytosol. phosphotransacetylase (EC 2.3.1.8), encoded by g.510.peg.1610.
- D-Glyceraldehyde + H+ + NADH <-> Glycerol + NAD+ in the cytosol. alcohol dehydrogenase (glycerol) (EC 1.1.1.21, 1.1.1.72), encoded by g.510.peg.786 or g.510.peg.2118 or g.510.peg.617.
- (S)-lactate -> acetaldehyde + Formate in the cytosol. S lactate acetaldehyde lyase formate forming, irreversible, encoded by g.510.peg.510.
- acetaldehyde + CoA + NAD+ <-> Acetyl-CoA + H+ + NADH in the cytosol. acetaldehyde dehydrogenase (acetylating) (EC 1.2.1.10), encoded by g.510.peg.617.
- Acetyl-CoA + Carboxybiotin-carboxyl-carrier protein -> Holocarboxylase (biotin covalent bound to Lys residue of apoC) + Malonyl-CoA in the cytosol. Acetyl-CoA:carbon-dioxide ligase (ADP-forming), encoded by g.510.peg.1812 and g.510.peg.1374.
- (S)-lactate + Ubiquinone-8 -> pyruvate + Ubiquinol-8 in the cytosol. L-Lactate dehydrogenase (ubiquinone) (EC 1.1.2.3), encoded by g.510.peg.1208.
- 2 Ferricytochrome c + (S)-lactate <-> 2 Ferrocytochrome C + 2 H+ + pyruvate in the cytosol. L-Lactate dehydrogenase, reversible, encoded by g.510.peg.1208.
- CoA + pyruvate -> Acetyl-CoA + Formate in the cytosol. pyruvate formate lyase (EC 2.3.1.54), encoded by g.510.peg.775 or g.510.peg.339.
- H+ + O2 + phosphate + pyruvate -> Acetyl phosphate + CO2 + Hydrogen peroxide in the cytosol. pyruvate oxidase, encoded by g.510.peg.1022.
- (S)-lactate + Menaquinone 8 -> Menaquinol 8 + pyruvate in the cytosol. L-Lactate dehydrogenase (menaquinone) (EC 1.1.2.3), encoded by g.510.peg.1208.
- H+ + Oxaloacetate + phosphate <-> CO2 + H2O + Phosphoenolpyruvate in the cytosol. phosphoenolpyruvate carboxylase, reversible, encoded by g.510.peg.96.
- glycerone + Phosphoenolpyruvate -> Dihydroxyacetone phosphate + pyruvate in the cytosol. Dihydroxyacetone phosphotransferase (EC 2.7.1.121), encoded by g.510.peg.874 or g.510.peg.874 or g.510.peg.878 or g.510.peg.525.
- H2O + (R)-S-lactoylglutathionate(1-) -> Reduced glutathione + H+ + (R)-lactate in the cytosol. Hydroxyacylglutathione Hydrolase (EC 3.1.2.6), encoded by g.510.peg.331.
- Reduced glutathione + methylglyoxal -> (R)-S-lactoylglutathionate(1-) in the cytosol. Lactoylglutathione Lyase (EC 4.4.1.5), encoded by g.510.peg.200.